# Monobactam biosynthesis - Chlamydia trachomatis F/SotonF3
KEGG pathway ctrf00261
Organism: Chlamydia trachomatis F/SotonF3 (Prokaryotes > Bacteria > Chlamydiota > Chlamydia)
Derived from the reference map by orthology, which does not show that the pathway is active here.
Only part of this genome's gene assignments is listed here.
Class: Metabolism > Biosynthesis of other secondary metabolites

Reactions
* L-Aspartate => 4-Phospho-L-aspartate. ATP + L-Aspartate <=> ADP + 4-Phospho-L-aspartate (R00480, EC 2.7.2.4). Catalysed by aspartate kinase: SOTONF3_00381.
* Pyruvate + L-Aspartate 4-semialdehyde => (2S,4S)-4-Hydroxy-2,3,4,5-tetrahydrodipicolinate. L-Aspartate 4-semialdehyde + Pyruvate <=> (2S,4S)-4-Hydroxy-2,3,4,5-tetrahydrodipicolinate + H2O (R10147, EC 4.3.3.7). Catalysed by 4-hydroxy-tetrahydrodipicolinate synthase: SOTONF3_00380.
* (2S,4S)-4-Hydroxy-2,3,4,5-tetrahydrodipicolinate => 2,3,4,5-Tetrahydrodipicolinate. 2,3,4,5-Tetrahydrodipicolinate + NAD+ + H2O <=> (2S,4S)-4-Hydroxy-2,3,4,5-tetrahydrodipicolinate + NADH + H+ (R04198, EC 1.17.1.8). Catalysed by 4-hydroxy-tetrahydrodipicolinate reductase: SOTONF3_00383.
* (2S,4S)-4-Hydroxy-2,3,4,5-tetrahydrodipicolinate => 2,3,4,5-Tetrahydrodipicolinate. 2,3,4,5-Tetrahydrodipicolinate + NADP+ + H2O <=> (2S,4S)-4-Hydroxy-2,3,4,5-tetrahydrodipicolinate + NADPH + H+ (R04199, EC 1.17.1.8). Catalysed by 4-hydroxy-tetrahydrodipicolinate reductase: SOTONF3_00383.

Other genes on the map
* SOTONF3_00382: aspartate-semialdehyde dehydrogenase [K00133; EC 1.2.1.11]
